# Cardiolipin Biosynthesis CL(a-13:0/15:0/i-16:0/a-17:0) (SMP0311348)

Organism: Mus musculus
Category: Metabolite Pathway / Metabolic

## Description
Cardiolipin (CL) is an important component of the inner mitochondrial membrane where it constitutes about 20% of the total lipid composition. It is essential for the optimal function of numerous enzymes that are involved in mitochondrial energy metabolism (Wikipedia). Cardiolipin biosynthesis occurs mainly in the mitochondria, but there also exists an alternative synthesis route for CDP-diacylglycerol that takes place in the endoplasmic reticulum. This second route may supplement this pathway. All membrane-localized enzymes are coloured dark green in the image. First, dihydroxyacetone phosphate (or glycerone phosphate) from glycolysis is used by the cytosolic enzyme glycerol-3-phosphate dehydrogenase [NAD(+)] to synthesize sn-glycerol 3-phosphate. Second, the mitochondrial outer membrane enzyme glycerol-3-phosphate acyltransferase esterifies an acyl-group to the sn-1 position of sn-glycerol 3-phosphate to form 1-acyl-sn-glycerol 3-phosphate (lysophosphatidic acid or LPA). Third, the enzyme 1-acyl-sn-glycerol-3-phosphate acyltransferase converts LPA into phosphatidic acid (PA or 1,2-diacyl-sn-glycerol 3-phosphate) by esterifying an acyl-group to the sn-2 position of the glycerol backbone. PA is then transferred to the inner mitochondrial membrane to continue cardiolipin synthesis. Fourth, magnesium-dependent phosphatidate cytidylyltransferase catalyzes the conversion of PA into CDP-diacylglycerol. Fifth, CDP-diacylglycerol--glycerol-3-phosphate 3-phosphatidyltransferase synthesizes phosphatidylglycerophosphate (PGP). Sixth, phosphatidylglycerophosphatase and protein-tyrosine phosphatase dephosphorylates PGP to form phosphatidylglycerol (PG). Last, cardiolipin synthase catalyzes the synthesis of cardiolipin by transferring a phosphatidyl group from a second CDP-diacylglycerol to PG. It requires a divalent metal cation cofactor.

## Reactions among these elements
1. Dihydroxyacetone phosphate + NADH => Glycerol 3-phosphate + NAD; enzyme: Glycerol-3-phosphate dehydrogenase [NAD(+)], cytoplasmic (Gpd1)
2. Anteisotridecanoyl-CoA + Glycerol 3-phosphate => Coenzyme A + LysoPA(a-13:0/0:0); enzyme: Glycerol-3-phosphate acyltransferase

## Proteins
Glycerol-3-phosphate dehydrogenase [NAD(+)], cytoplasmic (Gpd1, P13707); Glycerol-3-phosphate dehydrogenase [NAD(+)], cytoplasmic (Gpd1, Q5DTS5); 1-Acyl-sn-glycerol-3-phosphate acyltransferase epsilon (Agpat5, Q9D1E8); 1-acyl-sn-glycerol-3-phosphate acyltransferase epsilon (Agpat5, Q8CGN6); Phosphatidate cytidylyltransferase 2 (Cds2, Q99L43); Phosphatidate cytidylyltransferase 2 (Cds2, Q6NSU1); CDP-diacylglycerol--glycerol-3-phosphate 3-phosphatidyltransferase, mitochondrial (Pgs1, Q8BHF7); CDP-diacylglycerol--glycerol-3-phosphate 3-phosphatidyltransferase, mitochondrial (Pgs1, Q8R4R7); Phosphatidylglycerophosphatase and protein-tyrosine phosphatase 1 (Ptpmt1, Q66GT5); Phosphatidylglycerophosphatase and protein-tyrosine phosphatase 1 (Ptpmt1, Q9D622); Glycerol-3-phosphate acyltransferase; Cardiolipin synthase

## Genes in the diagram
Gpam, Crls1

## Metabolites
Anteisotridecanoyl-CoA; CDP-DG(i-16:0/a-17:0); Coenzyme A; Cytidine monophosphate; Cytidine triphosphate; Dihydroxyacetone phosphate; Glycerol 3-phosphate; Hydrogen Ion; LysoPA(a-13:0/0:0); NAD; NADH; Pentadecanoyl-CoA; PG(16:0/16:0); Phosphate; Pyrophosphate; Water

## References
PMID 3027100, PMID 3755721, PMID 3015943, PMID 1721057, PMID 16682971, PMID 16141072